KBase model GCF_001443605.1: Nicotinate and nicotinamide metabolism
Organism: Salinivirga cyanobacteriivorans
14 reactions and 16 genes.
The model file names no subsystems; reactions are grouped by the subsystem or pathway that their identifiers have in BiGG, VMH, KEGG or MetaCyc, so a group may be only a fragment of its pathway.

reaction | equation | compartment | EC | gene rule | PMID
Nicotinamide ribonucleotide phosphohydrolase | H2O + Nicotinamide ribonucleotide -> Phosphate + N-Ribosylnicotinamide | cytosol | 3.1.3.5 | L21SP5_RS13915 and L21SP5_RS04555 | -
N-Ribosylnicotinamide:orthophosphate ribosyltransferase | Phosphate + N-Ribosylnicotinamide <-> H+ + Nicotinamide + Ribose 1-phosphate | cytosol | 2.4.2.1 | L21SP5_RS18295 and L21SP5_RS08845 and L21SP5_RS08780 | -
Nicotinamide amidohydrolase | H2O + Nicotinamide -> NH3 + Niacin | cytosol | 3.5.1.19, 3.5.1.4 | L21SP5_RS10840 | -
Nicotinate D-ribonucleoside:orthophosphate ribosyltransferase | Phosphate + Nicotinate D-ribonucleoside <-> H+ + Niacin + Ribose 1-phosphate | cytosol | 2.4.2.1 | L21SP5_RS18295 and L21SP5_RS08845 and L21SP5_RS08780 | -
Nicotinate D-ribonucleotide:diphosphate phosphoribosyltransferase | PPi + Nicotinate ribonucleotide <-> PRPP + Niacin | cytosol | 2.4.2.11 | L21SP5_RS10835 | -
Nicotinate-nucleotide:pyrophosphate phosphoribosyltransferase (carboxylating) | H+ + PRPP + Quinolinate -> CO2 + PPi + Nicotinate ribonucleotide | cytosol | 2.4.2.19 | L21SP5_RS17250 | -
Nicotinate D-ribonucleotide phosphohydrolase | H2O + Nicotinate ribonucleotide -> Phosphate + Nicotinate D-ribonucleoside | cytosol | 3.1.3.5 | L21SP5_RS13915 and L21SP5_RS04555 | -
ATP:nicotinamide-nucleotide adenylyltransferase | ATP + Nicotinate ribonucleotide <-> PPi + Deamido-NAD | cytosol | 2.7.7.1, 2.7.7.18 | L21SP5_RS02995 | -
Deamido-NAD+:L-glutamine amido-ligase (AMP-forming) | H2O + ATP + L-Glutamine + Deamido-NAD -> NAD + PPi + AMP + L-Glutamate + 2 H+ | cytosol | 6.3.5.1 | L21SP5_RS11390 | -
deamido-NAD+:ammonia ligase (AMP-forming) | ATP + NH3 + Deamido-NAD -> NAD + PPi + AMP + 2 H+ | cytosol | 6.3.1.5, 6.3.5.1 | L21SP5_RS11390 | -
NADPH:NAD+ oxidoreductase (B-specific) | NAD + NADPH <-> NADH + NADP | cytosol | 1.6.1.1, 1.6.1.2, 1.6.1.3 | (L21SP5_RS18790 and L21SP5_RS18795) or L21SP5_RS18800 | -
ATP:NAD+ 2'-phosphotransferase | ATP + NAD <-> NADP + ADP + H+ | cytosol | 2.7.1.23 | L21SP5_RS14500 | -
L-aspartate:oxygen oxidoreductase | O2 + L-Aspartate -> H2O2 + H+ + Iminoaspartate | cytosol | 1.4.3.16 | L21SP5_RS13790 | -
glycerone phosphate:iminosuccinate alkyltransferase (cyclizing) | Glycerone-phosphate + Iminoaspartate -> 2 H2O + Phosphate + Quinolinate | cytosol | 2.5.1.72 | L21SP5_RS10160 | -